AGORA2 Salmonella enterica subsp enterica serovar Heidelberg str CFSAN00328: Thiamine metabolism
Organism: Salmonella enterica subsp enterica serovar Heidelberg str CFSAN00328
13 reactions and 14 genes.

reaction | equation | compartment | EC | gene rule | PMID
AHMMPS: 4-amino-5-hydroxymethyl-2-methylpyrimidine synthetase | 5-amino-1-(5-phospho-D-ribosyl)imidazole + H2O → 4-Amino-5-hydroxymethyl-2-methylpyrimidine + glycolaldehyde + 0.5 O2 + phosphate | cytosol | - | CFSAN00328_RS28005 | -
HMPK1: hydroxymethylpyrimidine kinase (ATP) | 4-Amino-5-hydroxymethyl-2-methylpyrimidine + ATP → 4-Amino-2-methyl-5-phosphomethylpyrimidine + ADP + H+ | cytosol | 2.7.1.49 | CFSAN00328_RS40830 | -
PMPK: phosphomethylpyrimidine kinase | 4-Amino-2-methyl-5-phosphomethylpyrimidine + ATP → 2-Methyl-4-amino-5-hydroxymethylpyrimidine diphosphate + ADP | cytosol | 2.7.4.7 | 1182170.3.3563_18.peg | -
TMPPP: thiamine-phosphate diphosphorylase | 2-Methyl-4-amino-5-hydroxymethylpyrimidine diphosphate + 4-Methyl-5-(2-phosphoethyl)-thiazole + H+ → Diphosphate + Thiamin monophosphate | cytosol | 2.5.1.3 | CFSAN00328_RS28010 | -
TMPK: thiamine-phosphate kinase | ATP + Thiamin monophosphate → ADP + Thiamine diphosphate | cytosol | 2.7.4.16 | CFSAN00328_RS34865 | -
TMPPP_1: Thiamine-phosphate diphosphorylase | 2-Methyl-4-amino-5-hydroxymethylpyrimidine diphosphate + 4-Methyl-5-[2-(phosphonooxy)ethyl]-1,3-thiazole-2-carboxylate + 2 H+ ⇌ CO2 + Diphosphate + Thiamin monophosphate | cytosol | - | 1182170.3.838_5.peg | -
AMPMS2: 4-amino-2-methyl-5-phosphomethylpyrimidine synthetase | 5-amino-1-(5-phospho-D-ribosyl)imidazole + H2O + NAD+ → 4-Amino-2-methyl-5-phosphomethylpyrimidine + 2 Formate + 3 H+ + NADH | cytosol | - | - | -
AMPMS3: 4-amino-2-methyl-5-phosphomethylpyrimidine synthetase | 5-amino-1-(5-phospho-D-ribosyl)imidazole + S-Adenosyl-L-methionine → 4-Amino-2-methyl-5-phosphomethylpyrimidine + carbon monoxide + 5-Deoxyadenosine + Formate + 2 H+ + L-methionine | cytosol | - | 1182170.3.837_16.peg | -
HETZK: hydroxyethylthiazole kinase | 4-Methyl-5-(2-hydroxyethyl)-thiazole + ATP → 4-Methyl-5-(2-phosphoethyl)-thiazole + ADP + H+ | cytosol | 2.7.1.50 | CFSAN00328_RS40825 | -
THII: tRNA uracil 4-sulfurtransferase | Adenylyl-[ThiS protein] + S-sulfanylcysteine-[IscS protein] + NADPH ⇌ AMP + HS-[IscS protein] + NADP+ + Thiocarboxy-[ThiS protein] | cytosol | - | 1182170.3.2306_21.peg | -
DXYTST: Thiazole synthase | 1-deoxy-D-xylulose 5-phosphate + Iminoglycine + Thiocarboxy-[ThiS protein] ⇌ 2-[(2R,5Z)-2-Carboxy-4-methylthiazol-5(2H)-ylidene]ethyl phosphate + 2 H2O + H+ + [ThiS protein] | cytosol | - | 1182170.3.841.peg | -
THZPSN: thiazole phosphate synthesis | ATP + L-cysteine + 1-deoxy-D-xylulose 5-phosphate + L-tyrosine → 4-Hydroxy-benzyl alcohol + 4-Methyl-5-(2-phosphoethyl)-thiazole + L-alanine + AMP + CO2 + H2O + H+ + Diphosphate | cytosol | - | unknown gene and CFSAN00328_RS28015 and CFSAN00328_RS28025 and unknown gene and CFSAN00328_RS28020 and unknown gene | -
TMK: thiamine kinase | ATP + Thiamin → ADP + H+ + Thiamin monophosphate | cytosol | 2.7.1.89 | CFSAN00328_RS25270 | -

Genes: CFSAN00328_RS28005, 1182170.3.837_16.peg, 1182170.3.841.peg, CFSAN00328_RS40825, CFSAN00328_RS40830, 1182170.3.3563_18.peg, 1182170.3.2306_21.peg, CFSAN00328_RS28015, CFSAN00328_RS28025, CFSAN00328_RS28020, CFSAN00328_RS25270, CFSAN00328_RS34865, CFSAN00328_RS28010, 1182170.3.838_5.peg